Path2Models BMID000000140917: Isoquinoline alkaloid biosynthesis
Organism: Thermococcus onnurineus (strain NA1)
4 reactions and 7 genes.
The model assigns no subsystems; reactions are grouped by the KEGG pathway of their KEGG reaction, so a group may be only a fragment of its pathway. Arrows are two-way because the pipeline did not curate directions.

1. 3,4-Dihydroxy-L-phenylalanine carboxy-lyase (MNXR159_i), EC 4.1.1.25, 4.1.1.28
   H(+) + L-dopa zwitterion <=> CO(2) + dopamine  (intracellular)
   Genes: mfnA
   KEGG R02080

2. L-tyrosine carboxy-lyase (tyramine-forming) (MNXR5171_i), EC 4.1.1.25, 4.1.1.28
   H(+) + L-tyrosine zwitterion <=> CO(2) + tyramine  (intracellular)
   Genes: mfnA or MetaCyc_GC7X_1760_MONOMER
   KEGG R00736

3. L-tyrosine:2-oxoglutarate aminotransferase (MNXR32524_i), EC 2.6.1.1, 2.6.1.5, 2.6.1.57, 2.6.1.9
   2-oxoglutarate + L-tyrosine zwitterion <=> 3-(4-hydroxyphenyl)pyruvate + L-glutamate  (intracellular)
   Genes: TON_RS05800 or TON_RS06370 or TON_RS03495 or hisC or MetaCyc_GC7X_1332_MONOMER
   KEGG R00734

4. L-Tyrosine:oxygen oxidoreductase (deaminating) (MNXR14134_i), EC 1.4.3.2
   H(+) + H2O + dioxygen + L-tyrosine zwitterion <=> H(+) + NH4(+) + 3-(4-hydroxyphenyl)pyruvate + hydrogen peroxide  (intracellular)
   Genes: TON_RS03495 or hisC or TON_RS05800 or TON_RS06370
   KEGG R00729

Genes: mfnA, TON_RS05800, TON_RS06370, TON_RS03495, hisC, MetaCyc_GC7X_1332_MONOMER, MetaCyc_GC7X_1760_MONOMER